Purine metabolism (De novo) in an organism or community that the file does not name
Subsystem of SRR9275364.asm1 (Gibbons-Lab/2021_microbiome_course_data), a genome-scale metabolic model of an organism or community that the file does not name. It holds 3 reactions and 4 genes.
The model file names no subsystems; reactions are grouped by the subsystem or pathway that their identifiers have in BiGG, VMH, KEGG or MetaCyc, so a group may be only a fragment of its pathway.

reaction | equation | compartment | EC | gene rule | PMID
PPRGL: Phosphoribosylamine---glycine ligase | ATP + Glycine + 5-Phospho-beta-D-ribosylamine <-> ADP + N1-(5-Phospho-D-ribosyl)glycinamide + H+ + Phosphate | cytosol | 6.3.4.13 | k141_47_107 | -
PRFGCL: Phosphoribosylformylglycinamidine cyclo-ligase | ATP + 2-(Formamido)-N1-(5-phospho-D-ribosyl)acetamidine -> ADP + 5-amino-1-(5-phospho-D-ribosyl)imidazole + Phosphate + H+ | cytosol | 6.3.3.1 | k141_47_106 | -
AIRC1: Phosphoribosylaminoimidazole carboxylase  ATP dependent | 5-amino-1-(5-phospho-D-ribosyl)imidazole + ATP + CO2 + H2O -> 5-amino-1-(5-phospho-D-ribosyl)imidazole-4-carboxylate + ADP + 2 H+ + Phosphate | cytosol | - | k141_47_110 and k141_47_111 | -